A KEGG organism pathway
Organism: Sphingobium sp. SYK-6 (Prokaryotes > Bacteria > Alphaproteobacteria > Sphingobium)
Genes are placed on KEGG's reference pathway by orthology. The organism may not use every step.

[Reactions]
  2-Oxo-2,3-dihydrofuran-5-acetate => 3-Oxoadipate. 2-Oxo-2,3-dihydrofuran-5-acetate + H2O <=> 3-Oxoadipate (R02991, EC 3.1.1.24). Catalysed by 3-oxoadipate enol-lactonase: SLG_27270, SLG_31270.
  Cyclohexane-1-carboxylate => trans-4-Hydroxycyclohexanecarboxylate. Cyclohexane-1-carboxylate + 2 Reduced ferredoxin + Oxygen + 2 H+ <=> trans-4-Hydroxycyclohexanecarboxylate + 2 Oxidized ferredoxin + H2O (R13327, EC 1.14.15.40). Catalysed by 3-phenylpropionate/trans-cinnamate dioxygenase ferredoxin reductase component: SLG_18830; ferredoxin, 2Fe-2S: SLG_18840.
  2-Hydroxymuconate <=> gamma-Oxalocrotonate (R03966, EC 5.3.2.6). Catalysed by 4-oxalocrotonate tautomerase: SLG_11600.
  3-Oxoadipyl-CoA => Succinyl-CoA + Acetyl-CoA. Succinyl-CoA + Acetyl-CoA <=> CoA + 3-Oxoadipyl-CoA (R00829, EC 2.3.1.174). Catalysed by 3-oxoadipyl-CoA thiolase: pcaF (SLG_28040).
  2-Carboxy-2,5-dihydro-5-oxofuran-2-acetate <=> 2-Oxo-2,3-dihydrofuran-5-acetate. 2-Carboxy-2,5-dihydro-5-oxofuran-2-acetate <=> 2-Oxo-2,3-dihydrofuran-5-acetate + CO2 (R03470, EC 4.1.1.44). Catalysed by 4-carboxymuconolactone decarboxylase: pcaC (SLG_14300), pcaC (SLG_20110), SLG_31320.
  3,4-Dihydroxybenzoate => 4-Carboxy-2-hydroxymuconate semialdehyde. 3,4-Dihydroxybenzoate + Oxygen <=> 4-Carboxy-2-hydroxymuconate semialdehyde (R01632, EC 1.13.11.8). Catalysed by protocatechuate 4,5-dioxygenase, alpha chain: SLG_01790, ligA (SLG_12510), SLG_37530; protocatechuate 4,5-dioxygenase, beta chain: SLG_01800, ligB (SLG_12500), SLG_37520.
  Parapyruvate => Pyruvate. Parapyruvate <=> 2 Pyruvate (R00008, EC 4.1.3.17). Catalysed by 4-hydroxy-4-methyl-2-oxoglutarate aldolase: SLG_07730, SLG_07740, ligK (SLG_12550), SLG_19050, SLG_19060.
  4-Hydroxybenzoate <=> 3,4-Dihydroxybenzoate. 4-Hydroxybenzoate + Oxygen + NADPH + H+ <=> 3,4-Dihydroxybenzoate + NADP+ + H2O (R01298, EC 1.14.13.2). Catalysed by p-hydroxybenzoate 3-monooxygenase: pobA (SLG_16860).
  4-Hydroxybenzoyl-CoA => 4-Hydroxybenzoate. 4-Hydroxybenzoyl-CoA + H2O <=> 4-Hydroxybenzoate + CoA (R01301, EC 3.1.2.23). Catalysed by 4-hydroxybenzoyl-CoA thioesterase: SLG_12450.
  Pimeloyl-CoA => 6-Carboxyhex-2-enoyl-CoA. Pimeloyl-CoA + NAD+ <=> 6-Carboxyhex-2-enoyl-CoA + NADH + H+ (R05311, EC 1.3.1.62). Catalysed by pimeloyl-CoA dehydrogenase large subunit: SLG_07640.
  3-Hydroxypimeloyl-CoA => 3-Oxopimeloyl-CoA. 3-Hydroxypimeloyl-CoA + NAD+ <=> 3-Oxopimeloyl-CoA + NADH + H+ (R05305, EC 1.1.1.35). Catalysed by 3-hydroxyacyl-CoA dehydrogenase / enoyl-CoA hydratase / 3-hydroxybutyryl-CoA epimerase: fadJ (SLG_21380).
  Crotonoyl-CoA => (S)-3-Hydroxybutanoyl-CoA. (S)-3-Hydroxybutanoyl-CoA <=> Crotonoyl-CoA + H2O (R03026, EC 4.2.1.17). Catalysed by enoyl-CoA hydratase: SLG_15980; 3-hydroxyacyl-CoA dehydrogenase / enoyl-CoA hydratase / 3-hydroxybutyryl-CoA epimerase: fadJ.
  (S)-3-Hydroxybutanoyl-CoA => Acetoacetyl-CoA. (S)-3-Hydroxybutanoyl-CoA + NADP+ <=> Acetoacetyl-CoA + NADPH + H+ (R01976, EC 1.1.1.157). Catalysed by 3-hydroxybutyryl-CoA dehydrogenase: paaH (SLG_03210).
  Acetoacetyl-CoA => Acetyl-CoA. 2 Acetyl-CoA <=> CoA + Acetoacetyl-CoA (R00238, EC 2.3.1.9). Catalysed by acetyl-CoA C-acetyltransferase: SLG_21370, SLG_24630, SLG_24730, SLG_31440.
  4-Methoxybenzoate => 4-Hydroxybenzoate. 4-Methoxybenzoate + Reduced acceptor + Oxygen <=> 4-Hydroxybenzoate + Formaldehyde + Acceptor + H2O (R01306, EC 1.14.99.15). Catalysed by 4-methoxybenzoate monooxygenase (O-demethylating): SLG_20150.
  2-Hydroxy-2-hydropyrone-4,6-dicarboxylate => 2-Pyrone-4,6-dicarboxylate. 2-Hydroxy-2-hydropyrone-4,6-dicarboxylate + NAD+ <=> 2-Pyrone-4,6-dicarboxylate + NADH + H+ (R04278, EC 1.1.1.312). Catalysed by 2-hydroxy-4-carboxymuconate semialdehyde hemiacetal dehydrogenase: ligC (SLG_12490).
  2-Pyrone-4,6-dicarboxylate => (1E)-4-Oxobut-1-ene-1,2,4-tricarboxylate. 2-Pyrone-4,6-dicarboxylate + H2O <=> (1E)-4-Oxobut-1-ene-1,2,4-tricarboxylate (R04277, EC 3.1.1.57). Catalysed by 2-pyrone-4,6-dicarboxylate lactonase: ligI (SLG_12570), SLG_31300.
  (1E)-4-Oxobut-1-ene-1,2,4-tricarboxylate => 4-Carboxy-4-hydroxy-2-oxoadipate. 4-Carboxy-4-hydroxy-2-oxoadipate <=> (1E)-4-Oxobut-1-ene-1,2,4-tricarboxylate + H2O (R04478, EC 4.2.1.83). Catalysed by 4-oxalmesaconate hydratase: ligJ (SLG_12520).
  4-Carboxy-4-hydroxy-2-oxoadipate <=> Oxaloacetate + Pyruvate (R00350, EC 4.1.3.17). Catalysed by 4-hydroxy-4-methyl-2-oxoglutarate aldolase: SLG_07730, SLG_07740, ligK, SLG_19050, SLG_19060.
  (1E)-4-Oxobut-1-ene-1,2,4-tricarboxylate <=> (1E,3E)-4-Hydroxybuta-1,3-diene-1,2,4-tricarboxylate (R07839, EC 5.3.2.8). Catalysed by 4-oxalomesaconate tautomerase: SLG_12560.
  2-Hydroxy-2-hydropyrone-4,6-dicarboxylate => 2-Pyrone-4,6-dicarboxylate. 2-Hydroxy-2-hydropyrone-4,6-dicarboxylate + NADP+ <=> 2-Pyrone-4,6-dicarboxylate + NADPH + H+ (R04279, EC 1.1.1.312). Catalysed by 2-hydroxy-4-carboxymuconate semialdehyde hemiacetal dehydrogenase: ligC.
  Benzoate => (1R,6S)-1,6-Dihydroxycyclohexa-2,4-diene-1-carboxylate. Benzoate + NADH + H+ + Oxygen <=> (1R,6S)-1,6-Dihydroxycyclohexa-2,4-diene-1-carboxylate + NAD+ (R05621, EC 1.14.12.10). Catalysed by benzoate/toluate 1,2-dioxygenase subunit alpha: SLG_16640; benzoate/toluate 1,2-dioxygenase subunit beta: SLG_16650.
  Benzoate => (1R,6S)-1,6-Dihydroxycyclohexa-2,4-diene-1-carboxylate. Benzoate + NADPH + H+ + Oxygen <=> (1R,6S)-1,6-Dihydroxycyclohexa-2,4-diene-1-carboxylate + NADP+ (R05622, EC 1.14.12.10). Catalysed by benzoate/toluate 1,2-dioxygenase subunit alpha: SLG_16640; benzoate/toluate 1,2-dioxygenase subunit beta: SLG_16650.

This pathway is Benzoate degradation - Sphingobium sp. SYK-6.
KEGG pathway ssy00362
Class: Metabolism > Xenobiotics biodegradation and metabolism
